Valine, leucine and isoleucine biosynthesis - Novosphingobium sp. ES2-1
KEGG pathway novo00290
Organism: Novosphingobium sp. ES2-1 (Prokaryotes > Bacteria > Alphaproteobacteria > Novosphingobium)
Derived from the reference map by orthology, which does not show that the pathway is active here.
Only part of this genome's gene assignments is listed here.
Class: Metabolism > Amino acid metabolism

Leucine biosynthesis, 2-oxoisovalerate => 2-oxoisocaproate (module M00432, complete in this genome)
Step 1: 3-Methyl-2-oxobutanoic acid + Acetyl-CoA => alpha-Isopropylmalate. alpha-Isopropylmalate + CoA <=> Acetyl-CoA + 3-Methyl-2-oxobutanoic acid + H2O (R01213, EC 2.3.3.13). Catalysed by 2-isopropylmalate synthase: leuA (IM701_06115).
Step 2: alpha-Isopropylmalate <=> (2R,3S)-3-Isopropylmalate. alpha-Isopropylmalate <=> 2-Isopropylmaleate + H2O (R03968, EC 4.2.1.33). Catalysed by 3-isopropylmalate/(R)-2-methylmalate dehydratase large subunit: leuC (IM701_10840); 3-isopropylmalate/(R)-2-methylmalate dehydratase small subunit: leuD (IM701_10815), leuD (IM701_17515). Then: (2R,3S)-3-Isopropylmalate <=> 2-Isopropylmaleate + H2O (R04001, EC 4.2.1.33). Catalysed by 3-isopropylmalate/(R)-2-methylmalate dehydratase large subunit: leuC; 3-isopropylmalate/(R)-2-methylmalate dehydratase small subunit: leuD.
Step 3: (2R,3S)-3-Isopropylmalate => 4-Methyl-2-oxopentanoate. (2R,3S)-3-Isopropylmalate + NAD+ <=> (2S)-2-Isopropyl-3-oxosuccinate + NADH + H+ (R04426, EC 1.1.1.85). Catalysed by 3-isopropylmalate dehydrogenase: leuB (IM701_01490). Then: 4-Methyl-2-oxopentanoate + CO2 <=> (2S)-2-Isopropyl-3-oxosuccinate (R01652). Non-enzymatic.

Valine/isoleucine biosynthesis, pyruvate => valine / 2-oxobutanoate => isoleucine (module M00019, partly present)
Step 1: Pyruvate => (S)-2-Acetolactate. (S)-2-Acetolactate + CO2 <=> 2 Pyruvate (R00226, EC 2.2.1.6). Catalysed by acetolactate synthase I/II/III large subunit: IM701_05550, ilvB (IM701_06145).
Step 2: (S)-2-Acetolactate <=> 3-Hydroxy-3-methyl-2-oxobutanoic acid (R05071, EC 1.1.1.86). Catalysed by ketol-acid reductoisomerase: ilvC (IM701_06135).
Step 3: 3-Hydroxy-3-methyl-2-oxobutanoic acid <=> (R)-2,3-Dihydroxy-3-methylbutanoate. (R)-2,3-Dihydroxy-3-methylbutanoate + NADP+ <=> 3-Hydroxy-3-methyl-2-oxobutanoic acid + NADPH + H+ (R04440, EC 1.1.1.86). Catalysed by ketol-acid reductoisomerase: ilvC.
* Alternative to steps 2-3: (S)-2-Acetolactate => (R)-2,3-Dihydroxy-3-methylbutanoate. (R)-2,3-Dihydroxy-3-methylbutanoate + NADP+ <=> (S)-2-Acetolactate + NADPH + H+ (R04439, EC 1.1.1.86). Catalysed by ketol-acid reductoisomerase: ilvC.
Step 4: (R)-2,3-Dihydroxy-3-methylbutanoate => 3-Methyl-2-oxobutanoic acid. (R)-2,3-Dihydroxy-3-methylbutanoate <=> 3-Methyl-2-oxobutanoic acid + H2O (R04441, EC 4.2.1.9). Catalysed by dihydroxy-acid dehydratase: ilvD (IM701_08870).
Step 5: 3-Methyl-2-oxobutanoic acid => L-Valine. L-Valine + 2-Oxoglutarate <=> 3-Methyl-2-oxobutanoic acid + L-Glutamate (R01214, EC 2.6.1.42). Catalysed by branched-chain amino acid aminotransferase: IM701_01435.
Step 6: New starting compound: 2-Oxobutanoate => (S)-2-Aceto-2-hydroxybutanoate. Pyruvate + 2-Oxobutanoate <=> (S)-2-Aceto-2-hydroxybutanoate + CO2 (R08648, EC 2.2.1.6). Catalysed by acetolactate synthase I/II/III large subunit: IM701_05550, ilvB.
Step 7: (S)-2-Aceto-2-hydroxybutanoate <=> (R)-3-Hydroxy-3-methyl-2-oxopentanoate (R05069, EC 1.1.1.86). Catalysed by ketol-acid reductoisomerase: ilvC.
Step 8: (R)-3-Hydroxy-3-methyl-2-oxopentanoate <=> (R)-2,3-Dihydroxy-3-methylpentanoate. (R)-2,3-Dihydroxy-3-methylpentanoate + NADP+ <=> (R)-3-Hydroxy-3-methyl-2-oxopentanoate + NADPH + H+ (R05068, EC 1.1.1.86). Catalysed by ketol-acid reductoisomerase: ilvC.
Step 9: (R)-2,3-Dihydroxy-3-methylpentanoate => (S)-3-Methyl-2-oxopentanoic acid. (R)-2,3-Dihydroxy-3-methylpentanoate <=> (S)-3-Methyl-2-oxopentanoic acid + H2O (R05070, EC 4.2.1.9). Catalysed by dihydroxy-acid dehydratase: ilvD.
Step 10: (S)-3-Methyl-2-oxopentanoic acid => L-Isoleucine. L-Isoleucine + 2-Oxoglutarate <=> (S)-3-Methyl-2-oxopentanoic acid + L-Glutamate (R02199, EC 2.6.1.42). Catalysed by branched-chain amino acid aminotransferase: IM701_01435.

Isoleucine biosynthesis, pyruvate => 2-oxobutanoate (module M00535, partly present)
Step 1: Pyruvate => (R)-2-Methylmalate. Reaction R07399.
Step 2: (R)-2-Methylmalate => 2-Methylmaleate. (R)-2-Methylmalate <=> 2-Methylmaleate + H2O (R03896, EC 4.2.1.35). Catalysed by 3-isopropylmalate/(R)-2-methylmalate dehydratase large subunit: leuC; 3-isopropylmalate/(R)-2-methylmalate dehydratase small subunit: leuD.
Step 3: 2-Methylmaleate => D-erythro-3-Methylmalate. 2-Methylmaleate + H2O <=> D-erythro-3-Methylmalate (R03898, EC 4.2.1.35). Catalysed by 3-isopropylmalate/(R)-2-methylmalate dehydratase large subunit: leuC; 3-isopropylmalate/(R)-2-methylmalate dehydratase small subunit: leuD.
Step 4: D-erythro-3-Methylmalate => 2-Oxobutanoate. 2-Oxobutanoate + CO2 + NADH + H+ <=> D-erythro-3-Methylmalate + NAD+ (R00994, EC 1.1.1.85). Catalysed by 3-isopropylmalate dehydrogenase: leuB.

Further reactions
* L-Threonine => 2-Oxobutanoate. L-Threonine <=> 2-Oxobutanoate + Ammonia (R00996, EC 4.3.1.19). Catalysed by threonine dehydratase: IM701_08840, IM701_11215.
* L-Leucine <=> 4-Methyl-2-oxopentanoate. L-Leucine + 2-Oxoglutarate <=> 4-Methyl-2-oxopentanoate + L-Glutamate (R01090, EC 2.6.1.42). Catalysed by branched-chain amino acid aminotransferase: IM701_01435.

Modules complete in this genome
* Leucine biosynthesis, 2-oxoisovalerate => 2-oxoisocaproate (M00432)
